EMBL GEMs Thiobacillus denitrificans DSM 12475: Glycerophospholipid metabolism (part 2 of 2)
Organism: Thiobacillus denitrificans DSM 12475
186 reactions and 21 genes.
The model file names no subsystems; reactions are grouped by the subsystem or pathway that their identifiers have in BiGG, VMH, KEGG or MetaCyc, so a group may be only a fragment of its pathway.

100. Lysophospholipase L2 (2-acylglycerophosphoethanolamine, n-C16:1)
   2-Acyl-sn-glycero-3-phosphoethanolamine (n-C16:1) + H2O -> Sn-Glycero-3-phosphoethanolamine + H+ + Hexadecenoate (n-C16:1)  (cytosol)

101. Glycerophosphodiester phosphodiesterase (Glycerophosphoethanolamine), EC 3.1.4.46
   Sn-Glycero-3-phosphoethanolamine + H2O -> Ethanolamine + Glycerol 3-phosphate + H+  (cytosol)

102. Phosphatidylglycerol phosphate phosphatase (periplasm, n-C14:0), EC 3.1.3.27
   H2O + Phosphatidylglycerophosphate (didodecanoyl, n-C12:0) -> Phosphatidylglycerol (didodecanoyl, n-C12:0) + Phosphate  (periplasm)
   Genes: WP_018077946.1

103. Cardiolipin synthase (periplasmic, n-C12:0)
   2 Phosphatidylglycerol (didodecanoyl, n-C12:0) <-> Cardiolipin (tetradodecanoyl, n-C12:0) + Glycerol  (periplasm)
   Genes: WP_018077554.1 or WP_018079541.1 or WP_088177999.1

104. Cardiolipin hydrolase (periplasm, n-C12:0)
   Cardiolipin (tetradodecanoyl, n-C12:0) + H2O -> H+ + 1,2-didodecanoyl-sn-glycerol 3-phosphate + Phosphatidylglycerol (didodecanoyl, n-C12:0)  (periplasm)

105. Phospholipase A1 (phosphatidate, n-C12:0) (periplasm), EC 3.1.1.32
   H2O + 1,2-didodecanoyl-sn-glycerol 3-phosphate -> 2-dodecanoyl-sn-glycerol 3-phosphate + Dodecanoate (n-C12:0)  (periplasm)
   Genes: WP_018076777.1

106. Phospholipase A2 (phosphatidate, n-C12:0) (periplasm), EC 3.1.1.4
   H2O + 1,2-didodecanoyl-sn-glycerol 3-phosphate -> 1-dodecanoyl-sn-glycerol 3-phosphate + Dodecanoate (n-C12:0) + H+  (periplasm)
   Genes: WP_018076777.1

107. Lysophospholipase L1 (2-acylglycerophosphotidate, n-C12:0) (periplasm), EC 3.1.1.5
   1-dodecanoyl-sn-glycerol 3-phosphate + H2O -> Dodecanoate (n-C12:0) + Glycerol 3-phosphate + H+  (periplasm)
   Genes: WP_018077607.1 or WP_018077901.1

108. Phospholipase A1 (phosphatidylglycerol, n-C12:0) (periplasm)
   H2O + Phosphatidylglycerol (didodecanoyl, n-C12:0) -> 2-Acyl-sn-glycero-3-phosphoglycerol (n-C12:0) + Dodecanoate (n-C12:0) + H+  (periplasm)
   Genes: WP_018076777.1

109. Phospholipase A2 (phosphatidylglycerol, n-C12:0) (periplasm)
   H2O + Phosphatidylglycerol (didodecanoyl, n-C12:0) -> 1-Acyl-sn-glycero-3-phosphoglycerol (n-C12:0) + Dodecanoate (n-C12:0) + H+  (periplasm)
   Genes: WP_018076777.1

110. Lysophospholipase L1 (2-acylglycerophosphoglycerol, n-C12:0) (periplasm)
   1-Acyl-sn-glycero-3-phosphoglycerol (n-C12:0) + H2O -> Dodecanoate (n-C12:0) + Glycerophosphoglycerol + H+  (periplasm)
   Genes: WP_018077607.1 or WP_018077901.1

111. Glycerophosphodiester phosphodiesterase (Glycerophosphoglycerol), EC 3.1.4.46
   Glycerophosphoglycerol + H2O -> Glycerol + Glycerol 3-phosphate + H+  (periplasm)

112. Cardiolipin synthase (periplasmic, n-C14:0)
   2 Phosphatidylglycerol (ditetradecanoyl, n-C14:0) <-> Cardiolipin (tetratetradecanoyl, n-C14:0) + Glycerol  (periplasm)
   Genes: WP_018077554.1 or WP_018079541.1 or WP_088177999.1

113. Cardiolipin hydrolase (periplasm, n-C14:0)
   Cardiolipin (tetratetradecanoyl, n-C14:0) + H2O -> H+ + 1,2-ditetradecanoyl-sn-glycerol 3-phosphate + Phosphatidylglycerol (ditetradecanoyl, n-C14:0)  (periplasm)

114. Phospholipase A1 (phosphatidate, n-C14:0) (periplasm), EC 3.1.1.32
   H2O + 1,2-ditetradecanoyl-sn-glycerol 3-phosphate -> 2-tetradecanoyl-sn-glycerol 3-phosphate + Tetradecanoate (n-C14:0)  (periplasm)
   Genes: WP_018076777.1

115. Phospholipase A2 (phosphatidate, n-C14:0) (periplasm), EC 3.1.1.4
   H2O + 1,2-ditetradecanoyl-sn-glycerol 3-phosphate -> 1-tetradecanoyl-sn-glycerol 3-phosphate + H+ + Tetradecanoate (n-C14:0)  (periplasm)
   Genes: WP_018076777.1

116. Lysophospholipase L1 (2-acylglycerophosphotidate, n-C14:0) (periplasm), EC 3.1.1.5
   1-tetradecanoyl-sn-glycerol 3-phosphate + H2O -> Glycerol 3-phosphate + H+ + Tetradecanoate (n-C14:0)  (periplasm)
   Genes: WP_018077607.1 or WP_018077901.1

117. Phospholipase A1 (phosphatidylglycerol, n-C14:0) (periplasm)
   H2O + Phosphatidylglycerol (ditetradecanoyl, n-C14:0) -> 2-Acyl-sn-glycero-3-phosphoglycerol (n-C14:0) + H+ + Tetradecanoate (n-C14:0)  (periplasm)
   Genes: WP_018076777.1

118. Phospholipase A2 (phosphatidylglycerol, n-C14:0) (periplasm)
   H2O + Phosphatidylglycerol (ditetradecanoyl, n-C14:0) -> 1-Acyl-sn-glycero-3-phosphoglycerol (n-C14:0) + H+ + Tetradecanoate (n-C14:0)  (periplasm)
   Genes: WP_018076777.1

119. Lysophospholipase L1 (2-acylglycerophosphoglycerol, n-C14:0) (periplasm)
   1-Acyl-sn-glycero-3-phosphoglycerol (n-C14:0) + H2O -> Glycerophosphoglycerol + H+ + Tetradecanoate (n-C14:0)  (periplasm)
   Genes: WP_018077607.1 or WP_018077901.1

120. Cardiolipin synthase (periplasmic, n-C14:1)
   2 Phosphatidylglycerol (ditetradec-7-enoyl, n-C14:1) <-> Cardiolipin (tetratetradec-7-enoyl, n-C14:1) + Glycerol  (periplasm)
   Genes: WP_018077554.1 or WP_018079541.1 or WP_088177999.1

121. Cardiolipin hydrolase (periplasm, n-C14:1)
   Cardiolipin (tetratetradec-7-enoyl, n-C14:1) + H2O -> H+ + 1,2-ditetradec-7-enoyl-sn-glycerol 3-phosphate + Phosphatidylglycerol (ditetradec-7-enoyl, n-C14:1)  (periplasm)

122. Phospholipase A1 (phosphatidate, n-C14:1) (periplasm), EC 3.1.1.32
   H2O + 1,2-ditetradec-7-enoyl-sn-glycerol 3-phosphate -> 2-tetradec-7-enoyl-sn-glycerol 3-phosphate + Tetradecenoate (n-C14:1)  (periplasm)
   Genes: WP_018076777.1

123. Phospholipase A2 (phosphatidate, n-C14:1) (periplasm), EC 3.1.1.4
   H2O + 1,2-ditetradec-7-enoyl-sn-glycerol 3-phosphate -> 1-tetradec-7-enoyl-sn-glycerol 3-phosphate + H+ + Tetradecenoate (n-C14:1)  (periplasm)
   Genes: WP_018076777.1

124. Lysophospholipase L1 (2-acylglycerophosphotidate, n-C14:1) (periplasm), EC 3.1.1.5
   1-tetradec-7-enoyl-sn-glycerol 3-phosphate + H2O -> Glycerol 3-phosphate + H+ + Tetradecenoate (n-C14:1)  (periplasm)
   Genes: WP_018077607.1 or WP_018077901.1

125. Phospholipase A1 (phosphatidylglycerol, n-C14:1) (periplasm)
   H2O + Phosphatidylglycerol (ditetradec-7-enoyl, n-C14:1) -> 2-Acyl-sn-glycero-3-phosphoglycerol (n-C14:1) + H+ + Tetradecenoate (n-C14:1)  (periplasm)
   Genes: WP_018076777.1

126. Phospholipase A2 (phosphatidylglycerol, n-C14:1) (periplasm)
   H2O + Phosphatidylglycerol (ditetradec-7-enoyl, n-C14:1) -> 1-Acyl-sn-glycero-3-phosphoglycerol (n-C14:1) + H+ + Tetradecenoate (n-C14:1)  (periplasm)
   Genes: WP_018076777.1

127. Lysophospholipase L1 (2-acylglycerophosphoglycerol, n-C14:1) (periplasm)
   1-Acyl-sn-glycero-3-phosphoglycerol (n-C14:1) + H2O -> Glycerophosphoglycerol + H+ + Tetradecenoate (n-C14:1)  (periplasm)
   Genes: WP_018077607.1 or WP_018077901.1

128. Cardiolipin synthase (periplasmic, n-C16:0)
   2 Phosphatidylglycerol (dihexadecanoyl, n-C16:0) <-> Cardiolipin (tetrahexadecanoyl, n-C16:0) + Glycerol  (periplasm)
   Genes: WP_018077554.1 or WP_018079541.1 or WP_088177999.1

129. Cardiolipin hydrolase (periplasm, n-C16:0)
   Cardiolipin (tetrahexadecanoyl, n-C16:0) + H2O -> H+ + 1,2-dihexadecanoyl-sn-glycerol 3-phosphate + Phosphatidylglycerol (dihexadecanoyl, n-C16:0)  (periplasm)

130. Phospholipase A1 (phosphatidate, n-C16:0) (periplasm), EC 3.1.1.32
   H2O + 1,2-dihexadecanoyl-sn-glycerol 3-phosphate -> 2-hexadecanoyl-sn-glycerol 3-phosphate + Hexadecanoate (n-C16:0)  (periplasm)
   Genes: WP_018076777.1

131. Phospholipase A2 (phosphatidate, n-C16:0) (periplasm), EC 3.1.1.4
   H2O + 1,2-dihexadecanoyl-sn-glycerol 3-phosphate -> 1-hexadecanoyl-sn-glycerol 3-phosphate + H+ + Hexadecanoate (n-C16:0)  (periplasm)
   Genes: WP_018076777.1

132. Lysophospholipase L1 (2-acylglycerophosphotidate, n-C16:0) (periplasm), EC 3.1.1.5
   1-hexadecanoyl-sn-glycerol 3-phosphate + H2O -> Glycerol 3-phosphate + H+ + Hexadecanoate (n-C16:0)  (periplasm)
   Genes: WP_018077607.1 or WP_018077901.1

133. Phospholipase A1 (phosphatidylglycerol, n-C16:0) (periplasm)
   H2O + Phosphatidylglycerol (dihexadecanoyl, n-C16:0) -> 2-Acyl-sn-glycero-3-phosphoglycerol (n-C16:0) + H+ + Hexadecanoate (n-C16:0)  (periplasm)
   Genes: WP_018076777.1

134. Phospholipase A2 (phosphatidylglycerol, n-C16:0) (periplasm)
   H2O + Phosphatidylglycerol (dihexadecanoyl, n-C16:0) -> 1-Acyl-sn-glycero-3-phosphoglycerol (n-C16:0) + H+ + Hexadecanoate (n-C16:0)  (periplasm)
   Genes: WP_018076777.1

135. Lysophospholipase L1 (2-acylglycerophosphoglycerol, n-C16:0) (periplasm)
   1-Acyl-sn-glycero-3-phosphoglycerol (n-C16:0) + H2O -> Glycerophosphoglycerol + H+ + Hexadecanoate (n-C16:0)  (periplasm)
   Genes: WP_018077607.1 or WP_018077901.1

136. Cardiolipin synthase (periplasmic, n-C16:1)
   2 Phosphatidylglycerol (dihexadec-9-enoyl, n-C16:1) <-> Cardiolipin (tetrahexadec-9-enoyl, n-C16:1) + Glycerol  (periplasm)
   Genes: WP_018077554.1 or WP_018079541.1 or WP_088177999.1

137. Cardiolipin hydrolase (periplasm, n-C16:1)
   Cardiolipin (tetrahexadec-9-enoyl, n-C16:1) + H2O -> H+ + 1,2-dihexadec-9-enoyl-sn-glycerol 3-phosphate + Phosphatidylglycerol (dihexadec-9-enoyl, n-C16:1)  (periplasm)

138. Phospholipase A1 (phosphatidate, n-C16:1) (periplasm)
   H2O + 1,2-dihexadec-9-enoyl-sn-glycerol 3-phosphate -> 2-hexadec-9-enoyl-sn-glycerol 3-phosphate + Hexadecenoate (n-C16:1)  (periplasm)
   Genes: WP_018076777.1

139. Phospholipase A2 (phosphatidate, n-C16:1) (periplasm)
   H2O + 1,2-dihexadec-9-enoyl-sn-glycerol 3-phosphate -> 1-hexadec-9-enoyl-sn-glycerol 3-phosphate + H+ + Hexadecenoate (n-C16:1)  (periplasm)
   Genes: WP_018076777.1

140. Lysophospholipase L1 (2-acylglycerophosphotidate, n-C16:1) (periplasm)
   1-hexadec-9-enoyl-sn-glycerol 3-phosphate + H2O -> Glycerol 3-phosphate + H+ + Hexadecenoate (n-C16:1)  (periplasm)
   Genes: WP_018077607.1 or WP_018077901.1

141. Phospholipase A1 (phosphatidylglycerol, n-C16:1) (periplasm)
   H2O + Phosphatidylglycerol (dihexadec-9-enoyl, n-C16:1) -> 2-Acyl-sn-glycero-3-phosphoglycerol (n-C16:1) + H+ + Hexadecenoate (n-C16:1)  (periplasm)
   Genes: WP_018076777.1

142. Phospholipase A2 (phosphatidylglycerol, n-C16:1) (periplasm)
   H2O + Phosphatidylglycerol (dihexadec-9-enoyl, n-C16:1) -> 1-Acyl-sn-glycero-3-phosphoglycerol (n-C16:1) + H+ + Hexadecenoate (n-C16:1)  (periplasm)
   Genes: WP_018076777.1

143. Lysophospholipase L1 (2-acylglycerophosphoglycerol, n-C16:1) (periplasm)
   1-Acyl-sn-glycero-3-phosphoglycerol (n-C16:1) + H2O -> Glycerophosphoglycerol + H+ + Hexadecenoate (n-C16:1)  (periplasm)
   Genes: WP_018077607.1 or WP_018077901.1

144. Cardiolipin synthase (periplasmic, n-C18:0)
   2 Phosphatidylglycerol (dioctadecanoyl, n-C18:0) <-> Cardiolipin (tetraoctadecanoyl, n-C18:0) + Glycerol  (periplasm)
   Genes: WP_018077554.1 or WP_018079541.1 or WP_088177999.1

145. Cardiolipin hydrolase (periplasm, n-C18:0)
   Cardiolipin (tetraoctadecanoyl, n-C18:0) + H2O -> H+ + 1,2-dioctadecanoyl-sn-glycerol 3-phosphate + Phosphatidylglycerol (dioctadecanoyl, n-C18:0)  (periplasm)

146. Phospholipase A1 (phosphatidate, n-C18:0) (periplasm), EC 3.1.1.32
   H2O + 1,2-dioctadecanoyl-sn-glycerol 3-phosphate -> 2-octadecanoyl-sn-glycerol 3-phosphate + Octadecanoate (n-C18:0)  (periplasm)
   Genes: WP_018076777.1

147. Phospholipase A2 (phosphatidate, n-C18:0) (periplasm), EC 3.1.1.4
   H2O + 1,2-dioctadecanoyl-sn-glycerol 3-phosphate -> 1-octadecanoyl-sn-glycerol 3-phosphate + H+ + Octadecanoate (n-C18:0)  (periplasm)
   Genes: WP_018076777.1

148. Lysophospholipase L1 (2-acylglycerophosphotidate, n-C18:0) (periplasm), EC 3.1.1.5
   1-octadecanoyl-sn-glycerol 3-phosphate + H2O -> Glycerol 3-phosphate + H+ + Octadecanoate (n-C18:0)  (periplasm)
   Genes: WP_018077607.1 or WP_018077901.1

149. Phospholipase A1 (phosphatidylglycerol, n-C18:0) (periplasm)
   H2O + Phosphatidylglycerol (dioctadecanoyl, n-C18:0) -> 2-Acyl-sn-glycero-3-phosphoglycerol (n-C18:0) + H+ + Octadecanoate (n-C18:0)  (periplasm)
   Genes: WP_018076777.1

150. Phospholipase A2 (phosphatidylglycerol, n-C18:0) (periplasm)
   H2O + Phosphatidylglycerol (dioctadecanoyl, n-C18:0) -> 1-Acyl-sn-glycero-3-phosphoglycerol (n-C18:0) + H+ + Octadecanoate (n-C18:0)  (periplasm)
   Genes: WP_018076777.1

151. Lysophospholipase L1 (2-acylglycerophosphoglycerol, n-C18:0) (periplasm)
   1-Acyl-sn-glycero-3-phosphoglycerol (n-C18:0) + H2O -> Glycerophosphoglycerol + H+ + Octadecanoate (n-C18:0)  (periplasm)
   Genes: WP_018077607.1 or WP_018077901.1

152. Cardiolipin synthase (periplasmic, n-C18:1)
   2 Phosphatidylglycerol (dioctadec-11-enoyl, n-C18:1) <-> Cardiolipin (tetraoctadec-11-enoyl, n-C18:1) + Glycerol  (periplasm)
   Genes: WP_018077554.1 or WP_018079541.1 or WP_088177999.1

153. Cardiolipin hydrolase (periplasm, n-C18:1)
   Cardiolipin (tetraoctadec-11-enoyl, n-C18:1) + H2O -> H+ + 1,2-dioctadec-11-enoyl-sn-glycerol 3-phosphate + Phosphatidylglycerol (dioctadec-11-enoyl, n-C18:1)  (periplasm)

154. Phospholipase A1 (phosphatidate, n-C18:1) (periplasm)
   H2O + 1,2-dioctadec-11-enoyl-sn-glycerol 3-phosphate -> 2-octadec-11-enoyl-sn-glycerol 3-phosphate + Octadecenoate (n-C18:1)  (periplasm)
   Genes: WP_018076777.1

155. Phospholipase A2 (phosphatidate, n-C18:1) (periplasm)
   H2O + 1,2-dioctadec-11-enoyl-sn-glycerol 3-phosphate -> 1-octadec-11-enoyl-sn-glycerol 3-phosphate + H+ + Octadecenoate (n-C18:1)  (periplasm)
   Genes: WP_018076777.1

156. Lysophospholipase L1 (2-acylglycerophosphotidate, n-C18:1) (periplasm)
   1-octadec-11-enoyl-sn-glycerol 3-phosphate + H2O -> Glycerol 3-phosphate + H+ + Octadecenoate (n-C18:1)  (periplasm)
   Genes: WP_018077607.1 or WP_018077901.1

157. Phospholipase A1 (phosphatidylglycerol, n-C18:1) (periplasm)
   H2O + Phosphatidylglycerol (dioctadec-11-enoyl, n-C18:1) -> 2-Acyl-sn-glycero-3-phosphoglycerol (n-C18:1) + H+ + Octadecenoate (n-C18:1)  (periplasm)
   Genes: WP_018076777.1

158. Phospholipase A2 (phosphatidylglycerol, n-C18:1) (periplasm)
   H2O + Phosphatidylglycerol (dioctadec-11-enoyl, n-C18:1) -> 1-Acyl-sn-glycero-3-phosphoglycerol (n-C18:1) + H+ + Octadecenoate (n-C18:1)  (periplasm)
   Genes: WP_018076777.1

159. Lysophospholipase L1 (2-acylglycerophosphoglycerol, n-C18:1) (periplasm)
   1-Acyl-sn-glycero-3-phosphoglycerol (n-C18:1) + H2O -> Glycerophosphoglycerol + H+ + Octadecenoate (n-C18:1)  (periplasm)
   Genes: WP_018077607.1 or WP_018077901.1

160. Phosphatidylglycerol phosphate phosphatase (periplasm, n-C14:0)
   H2O + Phosphatidylglycerophosphate (ditetradecanoyl, n-C14:0) -> Phosphatidylglycerol (ditetradecanoyl, n-C14:0) + Phosphate  (periplasm)
   Genes: WP_018077946.1

161. Phosphatidylglycerol phosphate phosphatase (periplasm, n-C14:1)
   H2O + Phosphatidylglycerophosphate (ditetradec-7-enoyl, n-C14:1) -> Phosphatidylglycerol (ditetradec-7-enoyl, n-C14:1) + Phosphate  (periplasm)
   Genes: WP_018077946.1

162. Phosphatidylglycerol phosphate phosphatase (periplasm, n-C16:0), EC 3.1.3.27
   H2O + Phosphatidylglycerophosphate (dihexadecanoyl, n-C16:0) -> Phosphatidylglycerol (dihexadecanoyl, n-C16:0) + Phosphate  (periplasm)
   Genes: WP_018077946.1

163. Phosphatidylglycerol phosphate phosphatase (periplasm, n-C16:1), EC 3.1.3.27
   H2O + Phosphatidylglycerophosphate (dihexadec-9-enoyl, n-C16:1) -> Phosphatidylglycerol (dihexadec-9-enoyl, n-C16:1) + Phosphate  (periplasm)
   Genes: WP_018077946.1

164. Phosphatidylglycerol phosphate phosphatase (periplasm, n-C18:0), EC 3.1.3.27
   H2O + Phosphatidylglycerophosphate (dioctadecanoyl, n-C18:0) -> Phosphatidylglycerol (dioctadecanoyl, n-C18:0) + Phosphate  (periplasm)
   Genes: WP_018077946.1

165. Phosphatidylglycerol phosphate phosphatase (periplasm, n-C18:1), EC 3.1.3.27
   H2O + Phosphatidylglycerophosphate (dioctadec-11-enoyl, n-C18:1) -> Phosphatidylglycerol (dioctadec-11-enoyl, n-C18:1) + Phosphate  (periplasm)
   Genes: WP_018077946.1

166. Phospholipase A1 (phosphatidylethanolamine, n-C12:0) (periplasm)
   H2O + Phosphatidylethanolamine (didodecanoyl, n-C12:0) -> 2-Acyl-sn-glycero-3-phosphoethanolamine (n-C12:0) + Dodecanoate (n-C12:0) + H+  (periplasm)
   Genes: WP_018076777.1

167. Phospholipase A1 (phosphatidylethanolamine, n-C14:0) (periplasm)
   H2O + Phosphatidylethanolamine (ditetradecanoyl, n-C14:0) -> 2-Acyl-sn-glycero-3-phosphoethanolamine (n-C14:0) + H+ + Tetradecanoate (n-C14:0)  (periplasm)
   Genes: WP_018076777.1

168. Phospholipase A1 (phosphatidylethanolamine, n-C14:1) (periplasm)
   H2O + Phosphatidylethanolamine (ditetradec-7-enoyl, n-C14:1) -> 2-Acyl-sn-glycero-3-phosphoethanolamine (n-C14:1) + H+ + Tetradecenoate (n-C14:1)  (periplasm)
   Genes: WP_018076777.1

169. Phospholipase A1 (phosphatidylethanolamine, n-C16:0) (periplasm), EC 3.1.1.32
   H2O + Phosphatidylethanolamine (dihexadecanoyl, n-C16:0) -> 2-Acyl-sn-glycero-3-phosphoethanolamine (n-C16:0) + H+ + Hexadecanoate (n-C16:0)  (periplasm)
   Genes: WP_018076777.1

170. Phospholipase A1 (phosphatidylethanolamine, n-C16:1) (periplasm)
   H2O + Phosphatidylethanolamine (dihexadec-9enoyl, n-C16:1) -> 2-Acyl-sn-glycero-3-phosphoethanolamine (n-C16:1) + H+ + Hexadecenoate (n-C16:1)  (periplasm)
   Genes: WP_018076777.1

171. Phospholipase A1 (phosphatidylethanolamine, n-C18:0) (periplasm), EC 3.1.1.32
   H2O + Phosphatidylethanolamine (dioctadecanoyl, n-C18:0) -> 2-Acyl-sn-glycero-3-phosphoethanolamine (n-C18:0) + H+ + Octadecanoate (n-C18:0)  (periplasm)
   Genes: WP_018076777.1

172. Phospholipase A1 (phosphatidylethanolamine, n-C18:1) (periplasm)
   H2O + Phosphatidylethanolamine (dioctadec-11-enoyl, n-C18:1) -> 2-Acyl-sn-glycero-3-phosphoethanolamine (n-C18:1) + H+ + Octadecenoate (n-C18:1)  (periplasm)
   Genes: WP_018076777.1

173. Phospholipase A2 (phosphatidylethanolamine, n-C12:0) (periplasm)
   H2O + Phosphatidylethanolamine (didodecanoyl, n-C12:0) -> 1-Acyl-sn-glycero-3-phosphoethanolamine (n-C12:0) + Dodecanoate (n-C12:0) + H+  (periplasm)
   Genes: WP_018076777.1

174. Lysophospholipase L1 (2-acylglycerophosphoethanolamine, n-C12:0) (periplasm)
   1-Acyl-sn-glycero-3-phosphoethanolamine (n-C12:0) + H2O -> Dodecanoate (n-C12:0) + Sn-Glycero-3-phosphoethanolamine + H+  (periplasm)
   Genes: WP_018077607.1 or WP_018077901.1

175. Phospholipase A2 (phosphatidylethanolamine, n-C14:0) (periplasm)
   H2O + Phosphatidylethanolamine (ditetradecanoyl, n-C14:0) -> 1-Acyl-sn-glycero-3-phosphoethanolamine (n-C14:0) + H+ + Tetradecanoate (n-C14:0)  (periplasm)
   Genes: WP_018076777.1

176. Lysophospholipase L1 (2-acylglycerophosphoethanolamine, n-C14:0) (periplasm)
   1-Acyl-sn-glycero-3-phosphoethanolamine (n-C14:0) + H2O -> Sn-Glycero-3-phosphoethanolamine + H+ + Tetradecanoate (n-C14:0)  (periplasm)
   Genes: WP_018077607.1 or WP_018077901.1

177. Phospholipase A2 (phosphatidylethanolamine, n-C14:1) (periplasm)
   H2O + Phosphatidylethanolamine (ditetradec-7-enoyl, n-C14:1) -> 1-Acyl-sn-glycero-3-phosphoethanolamine (n-C14:1) + H+ + Tetradecenoate (n-C14:1)  (periplasm)
   Genes: WP_018076777.1

178. Lysophospholipase L1 (2-acylglycerophosphoethanolamine, n-C14:1) (periplasm)
   1-Acyl-sn-glycero-3-phosphoethanolamine (n-C14:1) + H2O -> Sn-Glycero-3-phosphoethanolamine + H+ + Tetradecenoate (n-C14:1)  (periplasm)
   Genes: WP_018077607.1 or WP_018077901.1

179. Phospholipase A2 (phosphatidylethanolamine, n-C16:0) (periplasm)
   H2O + Phosphatidylethanolamine (dihexadecanoyl, n-C16:0) -> 1-Acyl-sn-glycero-3-phosphoethanolamine (n-C16:0) + H+ + Hexadecanoate (n-C16:0)  (periplasm)
   Genes: WP_018076777.1

180. Lysophospholipase L1 (2-acylglycerophosphoethanolamine, n-C16:0) (periplasm)
   1-Acyl-sn-glycero-3-phosphoethanolamine (n-C16:0) + H2O -> Sn-Glycero-3-phosphoethanolamine + H+ + Hexadecanoate (n-C16:0)  (periplasm)
   Genes: WP_018077607.1 or WP_018077901.1

181. Phospholipase A2 (phosphatidylethanolamine, n-C16:1) (periplasm)
   H2O + Phosphatidylethanolamine (dihexadec-9enoyl, n-C16:1) -> 1-Acyl-sn-glycero-3-phosphoethanolamine (n-C16:1) + H+ + Hexadecenoate (n-C16:1)  (periplasm)
   Genes: WP_018076777.1

182. Lysophospholipase L1 (2-acylglycerophosphoethanolamine, n-C16:1) (periplasm)
   1-Acyl-sn-glycero-3-phosphoethanolamine (n-C16:1) + H2O -> Sn-Glycero-3-phosphoethanolamine + H+ + Hexadecenoate (n-C16:1)  (periplasm)
   Genes: WP_018077607.1 or WP_018077901.1

183. Phospholipase A2 (phosphatidylethanolamine, n-C18:0) (periplasm)
   H2O + Phosphatidylethanolamine (dioctadecanoyl, n-C18:0) -> 1-Acyl-sn-glycero-3-phosphoethanolamine (n-C18:0) + H+ + Octadecanoate (n-C18:0)  (periplasm)
   Genes: WP_018076777.1

184. Lysophospholipase L1 (2-acylglycerophosphoethanolamine, n-C18:0) (periplasm)
   1-Acyl-sn-glycero-3-phosphoethanolamine (n-C18:0) + H2O -> Sn-Glycero-3-phosphoethanolamine + H+ + Octadecanoate (n-C18:0)  (periplasm)
   Genes: WP_018077607.1 or WP_018077901.1

185. Phospholipase A2 (phosphatidylethanolamine, n-C18:1) (periplasm)
   H2O + Phosphatidylethanolamine (dioctadec-11-enoyl, n-C18:1) -> 1-Acyl-sn-glycero-3-phosphoethanolamine (n-C18:1) + H+ + Octadecenoate (n-C18:1)  (periplasm)
   Genes: WP_018076777.1

186. Lysophospholipase L1 (2-acylglycerophosphoethanolamine, n-C18:1) (periplasm)
   1-Acyl-sn-glycero-3-phosphoethanolamine (n-C18:1) + H2O -> Sn-Glycero-3-phosphoethanolamine + H+ + Octadecenoate (n-C18:1)  (periplasm)
   Genes: WP_018077607.1 or WP_018077901.1